Selenocompound metabolism - Halorhabdus sp. CBA1104
KEGG pathway hala00450
Organism: Halorhabdus sp. CBA1104 (Prokaryotes > Archaea > Methanobacteriota > Halorhabdus)
Projected from a reference pathway through KEGG orthologs, so not all of it need apply to this organism.
Class: Metabolism > Metabolism of other amino acids

Reactions
  L-Selenocysteine => L-Alanine + Hydrogen selenide. L-Selenocysteine + Reduced acceptor <=> Hydrogen selenide + L-Alanine + Acceptor (R03599, EC 4.4.1.16). Catalysed by cysteine desulfurase / selenocysteine lyase: Hrd1104_01655, Hrd1104_02895.
  Selenohomocysteine => L-Selenomethionine. Selenohomocysteine + 5-Methyltetrahydropteroyltri-L-glutamate <=> L-Selenomethionine + Tetrahydropteroyltri-L-glutamate (R09365, EC 2.1.1.14). Catalysed by 5-methyltetrahydropteroyltriglutamate--homocysteine methyltransferase: Hrd1104_03450, Hrd1104_03455.
  L-Selenomethionine => Selenomethionyl-tRNA(Met). ATP + L-Selenomethionine + tRNA(Met) <=> AMP + Diphosphate + Selenomethionyl-tRNA(Met) (R04773, EC 6.1.1.10). Catalysed by methionyl-tRNA synthetase: Hrd1104_02175.
  Selenite => Hydrogen selenide. Hydrogen selenide + 3 NADP+ + 3 H2O <=> Selenite + 3 NADPH + 5 H+ (R03596, EC 1.8.1.9). Catalysed by thioredoxin reductase (NADPH): Hrd1104_06800, Hrd1104_07205, Hrd1104_07385, Hrd1104_09795, Hrd1104_11650.
  Methylselenic acid => Methaneselenol. 2 NADPH + 2 H+ + Methylselenic acid <=> 2 NADP+ + 2 H2O + Methaneselenol (R09372, EC 1.8.1.9). Catalysed by thioredoxin reductase (NADPH): Hrd1104_06800, Hrd1104_07205, Hrd1104_07385, Hrd1104_09795, Hrd1104_11650.
